Cardiolipin Biosynthesis CL(11:0/i-14:0/21:0/23:0) (SMP0614471)

Organism: Rattus norvegicus
Category: Metabolite Pathway / Metabolic
Propagated by homology from SMP0187667

Summary
Cardiolipin (CL) is an important component of the inner mitochondrial membrane where it constitutes about 20% of the total lipid composition. It is essential for the optimal function of numerous enzymes that are involved in mitochondrial energy metabolism (Wikipedia). Cardiolipin biosynthesis occurs mainly in the mitochondria, but there also exists an alternative synthesis route for CDP-diacylglycerol that takes place in the endoplasmic reticulum. This second route may supplement this pathway. All membrane-localized enzymes are coloured dark green in the image. First, dihydroxyacetone phosphate (or glycerone phosphate) from glycolysis is used by the cytosolic enzyme glycerol-3-phosphate dehydrogenase [NAD(+)] to synthesize sn-glycerol 3-phosphate. Second, the mitochondrial outer membrane enzyme glycerol-3-phosphate acyltransferase esterifies an acyl-group to the sn-1 position of sn-glycerol 3-phosphate to form 1-acyl-sn-glycerol 3-phosphate (lysophosphatidic acid or LPA). Third, the enzyme 1-acyl-sn-glycerol-3-phosphate acyltransferase converts LPA into phosphatidic acid (PA or 1,2-diacyl-sn-glycerol 3-phosphate) by esterifying an acyl-group to the sn-2 position of the glycerol backbone. PA is then transferred to the inner mitochondrial membrane to continue cardiolipin synthesis. Fourth, magnesium-dependent phosphatidate cytidylyltransferase catalyzes the conversion of PA into CDP-diacylglycerol. Fifth, CDP-diacylglycerol--glycerol-3-phosphate 3-phosphatidyltransferase synthesizes phosphatidylglycerophosphate (PGP). Sixth, phosphatidylglycerophosphatase and protein-tyrosine phosphatase dephosphorylates PGP to form phosphatidylglycerol (PG). Last, cardiolipin synthase catalyzes the synthesis of cardiolipin by transferring a phosphatidyl group from a second CDP-diacylglycerol to PG. It requires a divalent metal cation cofactor.

References
PMID 15057822, PMID 22673903, PMID 15489334, PMID 15632090